One subsystem of Model Exported from COBRA Toolbox (duartetorreserick/Genome-scale_metabolic_reconstruction), a genome-scale metabolic model of an organism or community that the file does not name: 6 reactions and 644 genes.
The model file names no subsystems; reactions are grouped by the subsystem or pathway that their identifiers have in BiGG, VMH, KEGG or MetaCyc, so a group may be only a fragment of its pathway.

reaction | equation | compartment | EC | gene rule | PMID
RXN-15561 | an [E2 ubiquitin-conjugating enzyme]-S-ubiquitinyl-L-cysteine + a [protein]-L-lysine <=> H+ + an [E2 ubiquitin-conjugating enzyme]-L-cysteine + a [protein]-N6-monoubiquitinyl-L-lysine | cytosol | 2.3.2.27 | G_PHVUL.010G052600 [PHVUL.010G052600] or G_PHVUL.010G092500 [PHVUL.010G092500] or G_PHVUL.010G083100 [PHVUL.010G083100] or G_PHVUL.010G099400 [PHVUL.010G099400] or G_PHVUL.010G134200 [PHVUL.010G134200] or G_PHVUL.010G002000 [PHVUL.010G002000] or G_PHVUL.010G101100 [PHVUL.010G101100] or G_PHVUL.010G104100 [PHVUL.010G104100] or G_PHVUL.010G124100 [PHVUL.010G124100] or G_PHVUL.010G165000 [PHVUL.010G165000] or G_PHVUL.010G019900 [PHVUL.010G019900] or G_PHVUL.010G049700 [PHVUL.010G049700] or G_PHVUL.010G111100 [PHVUL.010G111100] or G_PHVUL.010G116400 [PHVUL.010G116400] or G_PHVUL.010G122600 [PHVUL.010G122600] or G_PHVUL.010G083200 [PHVUL.010G083200] or G_PHVUL.010G100500 [PHVUL.010G100500] or G_PHVUL.010G122500 [PHVUL.010G122500] or G_PHVUL.010G088800 [PHVUL.010G088800] or G_PHVUL.010G092100 [PHVUL.010G092100] or G_PHVUL.010G113700 [PHVUL.010G113700] or G_PHVUL.010G124200 [PHVUL.010G124200] or G_PHVUL.010G029900 [PHVUL.010G029900] or G_PHVUL.010G100901 [PHVUL.010G100901] or G_PHVUL.010G124500 [PHVUL.010G124500] or G_PHVUL.010G005300 [PHVUL.010G005300] or G_PHVUL.010G041800 [PHVUL.010G041800] or G_PHVUL.010G111200 [PHVUL.010G111200] or G_PHVUL.010G119800 [PHVUL.010G119800] or G_PHVUL.010G062700 [PHVUL.010G062700] or G_PHVUL.010G105200 [PHVUL.010G105200] or G_PHVUL.010G132300 [PHVUL.010G132300] or G_PHVUL.003G087900 [PHVUL.003G087900] or G_PHVUL.003G132600 [PHVUL.003G132600] or G_PHVUL.010G129300 [PHVUL.010G129300] or G_PHVUL.003G019050 [PHVUL.003G019050] or G_PHVUL.003G022200 [PHVUL.003G022200] or G_PHVUL.003G150700 [PHVUL.003G150700] or G_PHVUL.003G277700 [PHVUL.003G277700] or G_PHVUL.003G107100 [PHVUL.003G107100] or G_PHVUL.003G198400 [PHVUL.003G198400] or G_PHVUL.003G199700 [PHVUL.003G199700] or G_PHVUL.003G204300 [PHVUL.003G204300] or G_PHVUL.003G211600 [PHVUL.003G211600] or G_PHVUL.003G242600 [PHVUL.003G242600] or G_PHVUL.003G284600 [PHVUL.003G284600] or G_PHVUL.003G047600 [PHVUL.003G047600] or G_PHVUL.003G048200 [PHVUL.003G048200] or G_PHVUL.003G276800 [PHVUL.003G276800] or G_PHVUL.003G084700 [PHVUL.003G084700] or G_PHVUL.003G098100 [PHVUL.003G098100] or G_PHVUL.003G188700 [PHVUL.003G188700] or G_PHVUL.003G123200 [PHVUL.003G123200] or G_PHVUL.003G174300 [PHVUL.003G174300] or G_PHVUL.003G227200 [PHVUL.003G227200] or G_PHVUL.003G263100 [PHVUL.003G263100] or G_PHVUL.003G006700 [PHVUL.003G006700] or G_PHVUL.003G229800 [PHVUL.003G229800] or G_PHVUL.003G242700 [PHVUL.003G242700] or G_PHVUL.003G008600 [PHVUL.003G008600] or G_PHVUL.003G053400 [PHVUL.003G053400] or G_PHVUL.003G138252 [PHVUL.003G138252] or G_PHVUL.003G019100 [PHVUL.003G019100] or G_PHVUL.003G167400 [PHVUL.003G167400] or G_PHVUL.003G242800 [PHVUL.003G242800] or G_PHVUL.003G267100 [PHVUL.003G267100] or G_PHVUL.003G284300 [PHVUL.003G284300] or G_PHVUL.003G058700 [PHVUL.003G058700] or G_PHVUL.003G222100 [PHVUL.003G222100] or G_PHVUL.003G254600 [PHVUL.003G254600] or G_PHVUL.003G125900 [PHVUL.003G125900] or G_PHVUL.003G271400 [PHVUL.003G271400] or G_PHVUL.003G088000 [PHVUL.003G088000] or G_PHVUL.003G134500 [PHVUL.003G134500] or G_PHVUL.003G286100 [PHVUL.003G286100] or G_PHVUL.003G115200 [PHVUL.003G115200] or G_PHVUL.003G181600 [PHVUL.003G181600] or G_PHVUL.003G198200 [PHVUL.003G198200] or G_PHVUL.003G160700 [PHVUL.003G160700] or G_PHVUL.003G094000 [PHVUL.003G094000] or G_PHVUL.003G194400 [PHVUL.003G194400] or G_PHVUL.003G150800 [PHVUL.003G150800] or G_PHVUL.003G082200 [PHVUL.003G082200] or G_PHVUL.003G208101 [PHVUL.003G208101] or G_PHVUL.003G233800 [PHVUL.003G233800] or G_PHVUL.003G101500 [PHVUL.003G101500] or G_PHVUL.003G150900 [PHVUL.003G150900] or G_PHVUL.003G196200 [PHVUL.003G196200] or G_PHVUL.003G039100 [PHVUL.003G039100] or G_PHVUL.003G221275 [PHVUL.003G221275] or G_PHVUL.003G034000 [PHVUL.003G034000] or G_PHVUL.003G171400 [PHVUL.003G171400] or G_PHVUL.003G199200 [PHVUL.003G199200] or G_PHVUL.L000154 [PHVUL.L000154] or G_PHVUL.009G088200 [PHVUL.009G088200] or G_PHVUL.009G140100 [PHVUL.009G140100] or G_PHVUL.009G052500 [PHVUL.009G052500] or G_PHVUL.009G211500 [PHVUL.009G211500] or G_PHVUL.009G079300 [PHVUL.009G079300] or G_PHVUL.009G148200 [PHVUL.009G148200] or G_PHVUL.009G155300 [PHVUL.009G155300] or G_PHVUL.009G171800 [PHVUL.009G171800] or G_PHVUL.009G048000 [PHVUL.009G048000] or G_PHVUL.009G054000 [PHVUL.009G054000] or G_PHVUL.009G066000 [PHVUL.009G066000] or G_PHVUL.009G071200 [PHVUL.009G071200] or G_PHVUL.009G119200 [PHVUL.009G119200] or G_PHVUL.009G261300 [PHVUL.009G261300] or G_PHVUL.009G019300 [PHVUL.009G019300] or G_PHVUL.009G101200 [PHVUL.009G101200] or G_PHVUL.009G185000 [PHVUL.009G185000] or G_PHVUL.009G012400 [PHVUL.009G012400] or G_PHVUL.009G041900 [PHVUL.009G041900] or G_PHVUL.009G191900 [PHVUL.009G191900] or G_PHVUL.009G228900 [PHVUL.009G228900] or G_PHVUL.009G102500 [PHVUL.009G102500] or G_PHVUL.009G187100 [PHVUL.009G187100] or G_PHVUL.009G017600 [PHVUL.009G017600] or G_PHVUL.009G244700 [PHVUL.009G244700] or G_PHVUL.009G107700 [PHVUL.009G107700] or G_PHVUL.009G109000 [PHVUL.009G109000] or G_PHVUL.009G043900 [PHVUL.009G043900] or G_PHVUL.009G147700 [PHVUL.009G147700] or G_PHVUL.009G181600 [PHVUL.009G181600] or G_PHVUL.009G073300 [PHVUL.009G073300] or G_PHVUL.009G092300 [PHVUL.009G092300] or G_PHVUL.009G069600 [PHVUL.009G069600] or G_PHVUL.009G146050 [PHVUL.009G146050] or G_PHVUL.009G209800 [PHVUL.009G209800] or G_PHVUL.009G250400 [PHVUL.009G250400] or G_PHVUL.009G179700 [PHVUL.009G179700] or G_PHVUL.009G261400 [PHVUL.009G261400] or G_PHVUL.009G123100 [PHVUL.009G123100] or G_PHVUL.009G125700 [PHVUL.009G125700] or G_PHVUL.009G033900 [PHVUL.009G033900] or G_PHVUL.009G179400 [PHVUL.009G179400] or G_PHVUL.009G223100 [PHVUL.009G223100] or G_PHVUL.009G223300 [PHVUL.009G223300] or G_PHVUL.009G007400 [PHVUL.009G007400] or G_PHVUL.009G055700 [PHVUL.009G055700] or G_PHVUL.009G095100 [PHVUL.009G095100] or G_PHVUL.009G099000 [PHVUL.009G099000] or G_PHVUL.009G143000 [PHVUL.009G143000] or G_PHVUL.009G144600 [PHVUL.009G144600] or G_PHVUL.005G001800 [PHVUL.005G001800] or G_PHVUL.009G156600 [PHVUL.009G156600] or G_PHVUL.009G163700 [PHVUL.009G163700] or G_PHVUL.009G242500 [PHVUL.009G242500] or G_PHVUL.L001610 [PHVUL.L001610] or G_PHVUL.005G115700 [PHVUL.005G115700] or G_PHVUL.005G119200 [PHVUL.005G119200] or G_PHVUL.005G152000 [PHVUL.005G152000] or G_PHVUL.005G028401 [PHVUL.005G028401] or G_PHVUL.005G031100 [PHVUL.005G031100] or G_PHVUL.005G117400 [PHVUL.005G117400] or G_PHVUL.005G119100 [PHVUL.005G119100] or G_PHVUL.005G128000 [PHVUL.005G128000] or G_PHVUL.005G016850 [PHVUL.005G016850] or G_PHVUL.005G024400 [PHVUL.005G024400] or G_PHVUL.005G020000 [PHVUL.005G020000] or G_PHVUL.005G068800 [PHVUL.005G068800] or G_PHVUL.005G076901 [PHVUL.005G076901] or G_PHVUL.005G104200 [PHVUL.005G104200] or G_PHVUL.005G135900 [PHVUL.005G135900] or G_PHVUL.005G181500 [PHVUL.005G181500] or G_PHVUL.005G183500 [PHVUL.005G183500] or G_PHVUL.005G028300 [PHVUL.005G028300] or G_PHVUL.005G042300 [PHVUL.005G042300] or G_PHVUL.005G097500 [PHVUL.005G097500] or G_PHVUL.005G102100 [PHVUL.005G102100] or G_PHVUL.005G016000 [PHVUL.005G016000] or G_PHVUL.005G027400 [PHVUL.005G027400] or G_PHVUL.005G040100 [PHVUL.005G040100] or G_PHVUL.005G071800 [PHVUL.005G071800] or G_PHVUL.005G010100 [PHVUL.005G010100] or G_PHVUL.005G027766 [PHVUL.005G027766] or G_PHVUL.005G185701 [PHVUL.005G185701] or G_PHVUL.005G028032 [PHVUL.005G028032] or G_PHVUL.005G172800 [PHVUL.005G172800] or G_PHVUL.005G008900 [PHVUL.005G008900] or G_PHVUL.005G057600 [PHVUL.005G057600] or G_PHVUL.005G065200 [PHVUL.005G065200] or G_PHVUL.005G114500 [PHVUL.005G114500] or G_PHVUL.005G129700 [PHVUL.005G129700] or G_PHVUL.005G137000 [PHVUL.005G137000] or G_PHVUL.005G019900 [PHVUL.005G019900] or G_PHVUL.005G046500 [PHVUL.005G046500] or G_PHVUL.005G069050 [PHVUL.005G069050] or G_PHVUL.005G156500 [PHVUL.005G156500] or G_PHVUL.005G010300 [PHVUL.005G010300] or G_PHVUL.005G025800 [PHVUL.005G025800] or G_PHVUL.005G101600 [PHVUL.005G101600] or G_PHVUL.005G185000 [PHVUL.005G185000] or G_PHVUL.005G025000 [PHVUL.005G025000] or G_PHVUL.005G029400 [PHVUL.005G029400] or G_PHVUL.005G070700 [PHVUL.005G070700] or G_PHVUL.005G133650 [PHVUL.005G133650] or G_PHVUL.L001629 [PHVUL.L001629] or G_PHVUL.011G114400 [PHVUL.011G114400] or G_PHVUL.011G119730 [PHVUL.011G119730] or G_PHVUL.011G062500 [PHVUL.011G062500] or G_PHVUL.011G064400 [PHVUL.011G064400] or G_PHVUL.011G081250 [PHVUL.011G081250] or G_PHVUL.011G149000 [PHVUL.011G149000] or G_PHVUL.011G171800 [PHVUL.011G171800] or G_PHVUL.011G178300 [PHVUL.011G178300] or G_PHVUL.011G001400 [PHVUL.011G001400] or G_PHVUL.011G058800 [PHVUL.011G058800] or G_PHVUL.011G099400 [PHVUL.011G099400] or G_PHVUL.011G115900 [PHVUL.011G115900] or G_PHVUL.011G153200 [PHVUL.011G153200] or G_PHVUL.011G169222 [PHVUL.011G169222] or G_PHVUL.011G036000 [PHVUL.011G036000] or G_PHVUL.011G125700 [PHVUL.011G125700] or G_PHVUL.011G158000 [PHVUL.011G158000] or G_PHVUL.011G078700 [PHVUL.011G078700] or G_PHVUL.011G118000 [PHVUL.011G118000] or G_PHVUL.011G168900 [PHVUL.011G168900] or G_PHVUL.011G032000 [PHVUL.011G032000] or G_PHVUL.011G048200 [PHVUL.011G048200] or G_PHVUL.011G062400 [PHVUL.011G062400] or G_PHVUL.011G098100 [PHVUL.011G098100] or G_PHVUL.011G157800 [PHVUL.011G157800] or G_PHVUL.011G170500 [PHVUL.011G170500] or G_PHVUL.011G170700 [PHVUL.011G170700] or G_PHVUL.011G171300 [PHVUL.011G171300] or G_PHVUL.011G178250 [PHVUL.011G178250] or G_PHVUL.011G126500 [PHVUL.011G126500] or G_PHVUL.011G170400 [PHVUL.011G170400] or G_PHVUL.011G178200 [PHVUL.011G178200] or G_PHVUL.011G110100 [PHVUL.011G110100] or G_PHVUL.011G171100 [PHVUL.011G171100] or G_PHVUL.011G171522 [PHVUL.011G171522] or G_PHVUL.011G072300 [PHVUL.011G072300] or G_PHVUL.011G099300 [PHVUL.011G099300] or G_PHVUL.011G115800 [PHVUL.011G115800] or G_PHVUL.011G129900 [PHVUL.011G129900] or G_PHVUL.011G171000 [PHVUL.011G171000] or G_PHVUL.011G171322 [PHVUL.011G171322] or G_PHVUL.011G179600 [PHVUL.011G179600] or G_PHVUL.011G055500 [PHVUL.011G055500] or G_PHVUL.011G064700 [PHVUL.011G064700] or G_PHVUL.011G087200 [PHVUL.011G087200] or G_PHVUL.011G032200 [PHVUL.011G032200] or G_PHVUL.011G071200 [PHVUL.011G071200] or G_PHVUL.011G170800 [PHVUL.011G170800] or G_PHVUL.011G207900 [PHVUL.011G207900] or G_PHVUL.011G215400 [PHVUL.011G215400] or G_PHVUL.011G064600 [PHVUL.011G064600] or G_PHVUL.011G067550 [PHVUL.011G067550] or G_PHVUL.011G174600 [PHVUL.011G174600] or G_PHVUL.011G179500 [PHVUL.011G179500] or G_PHVUL.011G087100 [PHVUL.011G087100] or G_PHVUL.011G168700 [PHVUL.011G168700] or G_PHVUL.011G170600 [PHVUL.011G170600] or G_PHVUL.011G179700 [PHVUL.011G179700] or G_PHVUL.011G213300 [PHVUL.011G213300] or G_PHVUL.011G087400 [PHVUL.011G087400] or G_PHVUL.011G105100 [PHVUL.011G105100] or G_PHVUL.011G171700 [PHVUL.011G171700] or G_PHVUL.011G178500 [PHVUL.011G178500] or G_PHVUL.011G049300 [PHVUL.011G049300] or G_PHVUL.011G087300 [PHVUL.011G087300] or G_PHVUL.L001603 [PHVUL.L001603] or G_PHVUL.L001837 [PHVUL.L001837] or G_PHVUL.008G099300 [PHVUL.008G099300] or G_PHVUL.008G125500 [PHVUL.008G125500] or G_PHVUL.008G180900 [PHVUL.008G180900] or G_PHVUL.008G027500 [PHVUL.008G027500] or G_PHVUL.008G057200 [PHVUL.008G057200] or G_PHVUL.008G060600 [PHVUL.008G060600] or G_PHVUL.008G073000 [PHVUL.008G073000] or G_PHVUL.008G105675 [PHVUL.008G105675] or G_PHVUL.008G128900 [PHVUL.008G128900] or G_PHVUL.008G148200 [PHVUL.008G148200] or G_PHVUL.008G009800 [PHVUL.008G009800] or G_PHVUL.008G060300 [PHVUL.008G060300] or G_PHVUL.008G111100 [PHVUL.008G111100] or G_PHVUL.008G165100 [PHVUL.008G165100] or G_PHVUL.008G186300 [PHVUL.008G186300] or G_PHVUL.008G238500 [PHVUL.008G238500] or G_PHVUL.008G290800 [PHVUL.008G290800] or G_PHVUL.008G191900 [PHVUL.008G191900] or G_PHVUL.008G259300 [PHVUL.008G259300] or G_PHVUL.008G134500 [PHVUL.008G134500] or G_PHVUL.008G190100 [PHVUL.008G190100] or G_PHVUL.008G250900 [PHVUL.008G250900] or G_PHVUL.008G108800 [PHVUL.008G108800] or G_PHVUL.008G112400 [PHVUL.008G112400] or G_PHVUL.008G152400 [PHVUL.008G152400] or G_PHVUL.008G266700 [PHVUL.008G266700] or G_PHVUL.008G078900 [PHVUL.008G078900] or G_PHVUL.008G104900 [PHVUL.008G104900] or G_PHVUL.008G118600 [PHVUL.008G118600] or G_PHVUL.008G177600 [PHVUL.008G177600] or G_PHVUL.008G249400 [PHVUL.008G249400] or G_PHVUL.008G106950 [PHVUL.008G106950] or G_PHVUL.008G214800 [PHVUL.008G214800] or G_PHVUL.008G204700 [PHVUL.008G204700] or G_PHVUL.008G289300 [PHVUL.008G289300] or G_PHVUL.008G059800 [PHVUL.008G059800] or G_PHVUL.008G078700 [PHVUL.008G078700] or G_PHVUL.008G134400 [PHVUL.008G134400] or G_PHVUL.008G177800 [PHVUL.008G177800] or G_PHVUL.008G099700 [PHVUL.008G099700] or G_PHVUL.008G103400 [PHVUL.008G103400] or G_PHVUL.008G128400 [PHVUL.008G128400] or G_PHVUL.008G158200 [PHVUL.008G158200] or G_PHVUL.008G002200 [PHVUL.008G002200] or G_PHVUL.008G083200 [PHVUL.008G083200] or G_PHVUL.008G214400 [PHVUL.008G214400] or G_PHVUL.008G227700 [PHVUL.008G227700] or G_PHVUL.008G071700 [PHVUL.008G071700] or G_PHVUL.008G070500 [PHVUL.008G070500] or G_PHVUL.008G222100 [PHVUL.008G222100] or G_PHVUL.008G057100 [PHVUL.008G057100] or G_PHVUL.008G036100 [PHVUL.008G036100] or G_PHVUL.008G222500 [PHVUL.008G222500] or G_PHVUL.008G234200 [PHVUL.008G234200] or G_PHVUL.008G062200 [PHVUL.008G062200] or G_PHVUL.008G141100 [PHVUL.008G141100] or G_PHVUL.008G185000 [PHVUL.008G185000] or G_PHVUL.008G189800 [PHVUL.008G189800] or G_PHVUL.008G026500 [PHVUL.008G026500] or G_PHVUL.008G177400 [PHVUL.008G177400] or G_PHVUL.004G094900 [PHVUL.004G094900] or G_PHVUL.004G098600 [PHVUL.004G098600] or G_PHVUL.004G022800 [PHVUL.004G022800] or G_PHVUL.004G156022 [PHVUL.004G156022] or G_PHVUL.004G033100 [PHVUL.004G033100] or G_PHVUL.004G139600 [PHVUL.004G139600] or G_PHVUL.004G169200 [PHVUL.004G169200] or G_PHVUL.004G018400 [PHVUL.004G018400] or G_PHVUL.004G061800 [PHVUL.004G061800] or G_PHVUL.004G006400 [PHVUL.004G006400] or G_PHVUL.004G056800 [PHVUL.004G056800] or G_PHVUL.004G078500 [PHVUL.004G078500] or G_PHVUL.004G045600 [PHVUL.004G045600] or G_PHVUL.004G118100 [PHVUL.004G118100] or G_PHVUL.004G147500 [PHVUL.004G147500] or G_PHVUL.004G118200 [PHVUL.004G118200] or G_PHVUL.004G017700 [PHVUL.004G017700] or G_PHVUL.004G032600 [PHVUL.004G032600] or G_PHVUL.004G153501 [PHVUL.004G153501] or G_PHVUL.004G177800 [PHVUL.004G177800] or G_PHVUL.004G119800 [PHVUL.004G119800] or G_PHVUL.004G033200 [PHVUL.004G033200] or G_PHVUL.007G137500 [PHVUL.007G137500] or G_PHVUL.007G169100 [PHVUL.007G169100] or G_PHVUL.L001602 [PHVUL.L001602] or G_PHVUL.L001702 [PHVUL.L001702] or G_PHVUL.L001802 [PHVUL.L001802] or G_PHVUL.L001902 [PHVUL.L001902] or G_PHVUL.L002002 [PHVUL.L002002] or G_PHVUL.L002102 [PHVUL.L002102] or G_PHVUL.L002202 [PHVUL.L002202] or G_PHVUL.L002302 [PHVUL.L002302] or G_PHVUL.L002402 [PHVUL.L002402] or G_PHVUL.007G270500 [PHVUL.007G270500] or G_PHVUL.007G015800 [PHVUL.007G015800] or G_PHVUL.007G168300 [PHVUL.007G168300] or G_PHVUL.007G192300 [PHVUL.007G192300] or G_PHVUL.007G098000 [PHVUL.007G098000] or G_PHVUL.007G267800 [PHVUL.007G267800] or G_PHVUL.007G098100 [PHVUL.007G098100] or G_PHVUL.007G098700 [PHVUL.007G098700] or G_PHVUL.007G128200 [PHVUL.007G128200] or G_PHVUL.007G072300 [PHVUL.007G072300] or G_PHVUL.007G097800 [PHVUL.007G097800] or G_PHVUL.007G266900 [PHVUL.007G266900] or G_PHVUL.007G272200 [PHVUL.007G272200] or G_PHVUL.007G151800 [PHVUL.007G151800] or G_PHVUL.007G236500 [PHVUL.007G236500] or G_PHVUL.007G272700 [PHVUL.007G272700] or G_PHVUL.007G267700 [PHVUL.007G267700] or G_PHVUL.007G095950 [PHVUL.007G095950] or G_PHVUL.007G143600 [PHVUL.007G143600] or G_PHVUL.007G187800 [PHVUL.007G187800] or G_PHVUL.007G265800 [PHVUL.007G265800] or G_PHVUL.007G012000 [PHVUL.007G012000] or G_PHVUL.007G145500 [PHVUL.007G145500] or G_PHVUL.007G181000 [PHVUL.007G181000] or G_PHVUL.007G181800 [PHVUL.007G181800] or G_PHVUL.007G194100 [PHVUL.007G194100] or G_PHVUL.007G221300 [PHVUL.007G221300] or G_PHVUL.007G115800 [PHVUL.007G115800] or G_PHVUL.007G221700 [PHVUL.007G221700] or G_PHVUL.007G104700 [PHVUL.007G104700] or G_PHVUL.007G137600 [PHVUL.007G137600] or G_PHVUL.007G012900 [PHVUL.007G012900] or G_PHVUL.007G097700 [PHVUL.007G097700] or G_PHVUL.007G097900 [PHVUL.007G097900] or G_PHVUL.007G136300 [PHVUL.007G136300] or G_PHVUL.007G161400 [PHVUL.007G161400] or G_PHVUL.007G036000 [PHVUL.007G036000] or G_PHVUL.007G097600 [PHVUL.007G097600] or G_PHVUL.007G177500 [PHVUL.007G177500] or G_PHVUL.007G220900 [PHVUL.007G220900] or G_PHVUL.007G061000 [PHVUL.007G061000] or G_PHVUL.007G105332 [PHVUL.007G105332] or G_PHVUL.007G033500 [PHVUL.007G033500] or G_PHVUL.007G268400 [PHVUL.007G268400] or G_PHVUL.007G014100 [PHVUL.007G014100] or G_PHVUL.007G042900 [PHVUL.007G042900] or G_PHVUL.007G067600 [PHVUL.007G067600] or G_PHVUL.007G243900 [PHVUL.007G243900] or G_PHVUL.001G163300 [PHVUL.001G163300] or G_PHVUL.007G015200 [PHVUL.007G015200] or G_PHVUL.007G197300 [PHVUL.007G197300] or G_PHVUL.007G205800 [PHVUL.007G205800] or G_PHVUL.001G072100 [PHVUL.001G072100] or G_PHVUL.001G212400 [PHVUL.001G212400] or G_PHVUL.001G255900 [PHVUL.001G255900] or G_PHVUL.001G055600 [PHVUL.001G055600] or G_PHVUL.001G160000 [PHVUL.001G160000] or G_PHVUL.001G196000 [PHVUL.001G196000] or G_PHVUL.001G198000 [PHVUL.001G198000] or G_PHVUL.001G249600 [PHVUL.001G249600] or G_PHVUL.001G043900 [PHVUL.001G043900] or G_PHVUL.001G059300 [PHVUL.001G059300] or G_PHVUL.001G180000 [PHVUL.001G180000] or G_PHVUL.001G233500 [PHVUL.001G233500] or G_PHVUL.001G216400 [PHVUL.001G216400] or G_PHVUL.001G244600 [PHVUL.001G244600] or G_PHVUL.001G255200 [PHVUL.001G255200] or G_PHVUL.001G027300 [PHVUL.001G027300] or G_PHVUL.001G056800 [PHVUL.001G056800] or G_PHVUL.001G176700 [PHVUL.001G176700] or G_PHVUL.001G050700 [PHVUL.001G050700] or G_PHVUL.001G260300 [PHVUL.001G260300] or G_PHVUL.001G013800 [PHVUL.001G013800] or G_PHVUL.001G120300 [PHVUL.001G120300] or G_PHVUL.001G231600 [PHVUL.001G231600] or G_PHVUL.001G176000 [PHVUL.001G176000] or G_PHVUL.001G199100 [PHVUL.001G199100] or G_PHVUL.001G073600 [PHVUL.001G073600] or G_PHVUL.001G143400 [PHVUL.001G143400] or G_PHVUL.001G157400 [PHVUL.001G157400] or G_PHVUL.001G206800 [PHVUL.001G206800] or G_PHVUL.001G023100 [PHVUL.001G023100] or G_PHVUL.001G228500 [PHVUL.001G228500] or G_PHVUL.001G257800 [PHVUL.001G257800] or G_PHVUL.001G003400 [PHVUL.001G003400] or G_PHVUL.001G023300 [PHVUL.001G023300] or G_PHVUL.001G045900 [PHVUL.001G045900] or G_PHVUL.001G045100 [PHVUL.001G045100] or G_PHVUL.001G116400 [PHVUL.001G116400] or G_PHVUL.001G060600 [PHVUL.001G060600] or G_PHVUL.001G208400 [PHVUL.001G208400] or G_PHVUL.001G233700 [PHVUL.001G233700] or G_PHVUL.001G254300 [PHVUL.001G254300] or G_PHVUL.001G249400 [PHVUL.001G249400] or G_PHVUL.001G197000 [PHVUL.001G197000] or G_PHVUL.001G257900 [PHVUL.001G257900] or G_PHVUL.001G254600 [PHVUL.001G254600] or G_PHVUL.006G017700 [PHVUL.006G017700] or G_PHVUL.006G043600 [PHVUL.006G043600] or G_PHVUL.006G066200 [PHVUL.006G066200] or G_PHVUL.L001674 [PHVUL.L001674] or G_PHVUL.006G136600 [PHVUL.006G136600] or G_PHVUL.006G157200 [PHVUL.006G157200] or G_PHVUL.006G185900 [PHVUL.006G185900] or G_PHVUL.006G019600 [PHVUL.006G019600] or G_PHVUL.006G019700 [PHVUL.006G019700] or G_PHVUL.006G167200 [PHVUL.006G167200] or G_PHVUL.006G176600 [PHVUL.006G176600] or G_PHVUL.006G208700 [PHVUL.006G208700] or G_PHVUL.006G002500 [PHVUL.006G002500] or G_PHVUL.006G162000 [PHVUL.006G162000] or G_PHVUL.006G213500 [PHVUL.006G213500] or G_PHVUL.006G018000 [PHVUL.006G018000] or G_PHVUL.006G107800 [PHVUL.006G107800] or G_PHVUL.006G005100 [PHVUL.006G005100] or G_PHVUL.006G067600 [PHVUL.006G067600] or G_PHVUL.006G070100 [PHVUL.006G070100] or G_PHVUL.006G142100 [PHVUL.006G142100] or G_PHVUL.006G017800 [PHVUL.006G017800] or G_PHVUL.006G017900 [PHVUL.006G017900] or G_PHVUL.006G035700 [PHVUL.006G035700] or G_PHVUL.006G158500 [PHVUL.006G158500] or G_PHVUL.006G171900 [PHVUL.006G171900] or G_PHVUL.006G059224 [PHVUL.006G059224] or G_PHVUL.006G131900 [PHVUL.006G131900] or G_PHVUL.006G134900 [PHVUL.006G134900] or G_PHVUL.006G153600 [PHVUL.006G153600] or G_PHVUL.006G178800 [PHVUL.006G178800] or G_PHVUL.006G193700 [PHVUL.006G193700] or G_PHVUL.006G045000 [PHVUL.006G045000] or G_PHVUL.006G076000 [PHVUL.006G076000] or G_PHVUL.006G053700 [PHVUL.006G053700] or G_PHVUL.006G068700 [PHVUL.006G068700] or G_PHVUL.006G070000 [PHVUL.006G070000] or G_PHVUL.006G112600 [PHVUL.006G112600] or G_PHVUL.006G132000 [PHVUL.006G132000] or G_PHVUL.006G160100 [PHVUL.006G160100] or G_PHVUL.006G189200 [PHVUL.006G189200] or G_PHVUL.006G153500 [PHVUL.006G153500] or G_PHVUL.006G189400 [PHVUL.006G189400] or G_PHVUL.006G145000 [PHVUL.006G145000] or G_PHVUL.006G187200 [PHVUL.006G187200] or G_PHVUL.006G089200 [PHVUL.006G089200] or G_PHVUL.006G093800 [PHVUL.006G093800] or G_PHVUL.006G157100 [PHVUL.006G157100] or G_PHVUL.006G113500 [PHVUL.006G113500] or G_PHVUL.006G203900 [PHVUL.006G203900] or G_PHVUL.006G000700 [PHVUL.006G000700] or G_PHVUL.006G043800 [PHVUL.006G043800] or G_PHVUL.006G151600 [PHVUL.006G151600] or G_PHVUL.006G165300 [PHVUL.006G165300] or G_PHVUL.002G010800 [PHVUL.002G010800] or G_PHVUL.002G046400 [PHVUL.002G046400] or G_PHVUL.002G070200 [PHVUL.002G070200] or G_PHVUL.002G099600 [PHVUL.002G099600] or G_PHVUL.002G146600 [PHVUL.002G146600] or G_PHVUL.002G056400 [PHVUL.002G056400] or G_PHVUL.002G299600 [PHVUL.002G299600] or G_PHVUL.002G224601 [PHVUL.002G224601] or G_PHVUL.002G258600 [PHVUL.002G258600] or G_PHVUL.002G325200 [PHVUL.002G325200] or G_PHVUL.002G092600 [PHVUL.002G092600] or G_PHVUL.002G228600 [PHVUL.002G228600] or G_PHVUL.002G269500 [PHVUL.002G269500] or G_PHVUL.002G279100 [PHVUL.002G279100] or G_PHVUL.002G331800 [PHVUL.002G331800] or G_PHVUL.002G072000 [PHVUL.002G072000] or G_PHVUL.002G175000 [PHVUL.002G175000] or G_PHVUL.002G162800 [PHVUL.002G162800] or G_PHVUL.002G085200 [PHVUL.002G085200] or G_PHVUL.002G039400 [PHVUL.002G039400] or G_PHVUL.002G201000 [PHVUL.002G201000] or G_PHVUL.002G263200 [PHVUL.002G263200] or G_PHVUL.002G114900 [PHVUL.002G114900] or G_PHVUL.002G140300 [PHVUL.002G140300] or G_PHVUL.002G140850 [PHVUL.002G140850] or G_PHVUL.002G230550 [PHVUL.002G230550] or G_PHVUL.002G031400 [PHVUL.002G031400] or G_PHVUL.002G140200 [PHVUL.002G140200] or G_PHVUL.002G177300 [PHVUL.002G177300] or G_PHVUL.002G263000 [PHVUL.002G263000] or G_PHVUL.002G118000 [PHVUL.002G118000] or G_PHVUL.002G321300 [PHVUL.002G321300] or G_PHVUL.002G084300 [PHVUL.002G084300] or G_PHVUL.002G138550 [PHVUL.002G138550] or G_PHVUL.002G211600 [PHVUL.002G211600] or G_PHVUL.002G296004 [PHVUL.002G296004] or G_PHVUL.002G123800 [PHVUL.002G123800] or G_PHVUL.002G155000 [PHVUL.002G155000] or G_PHVUL.002G302700 [PHVUL.002G302700] or G_PHVUL.002G272400 [PHVUL.002G272400] or G_PHVUL.002G300500 [PHVUL.002G300500] or G_PHVUL.002G241800 [PHVUL.002G241800] or G_PHVUL.002G260500 [PHVUL.002G260500] or G_PHVUL.002G309300 [PHVUL.002G309300] or G_PHVUL.002G006400 [PHVUL.002G006400] or G_PHVUL.002G026100 [PHVUL.002G026100] or G_PHVUL.002G227800 [PHVUL.002G227800] or G_PHVUL.002G311800 [PHVUL.002G311800] or G_PHVUL.002G072700 [PHVUL.002G072700] or G_PHVUL.002G138700 [PHVUL.002G138700] or G_PHVUL.002G270300 [PHVUL.002G270300] or G_PHVUL.002G291800 [PHVUL.002G291800] or G_PHVUL.002G219800 [PHVUL.002G219800] or G_PHVUL.002G317800 [PHVUL.002G317800] or G_PHVUL.002G273900 [PHVUL.002G273900] or G_PHVUL.002G105800 [PHVUL.002G105800] or G_PHVUL.002G291400 [PHVUL.002G291400] or G_PHVUL.002G002700 [PHVUL.002G002700] or G_PHVUL.002G105100 [PHVUL.002G105100] or G_PHVUL.002G158800 [PHVUL.002G158800] or G_PHVUL.002G298300 [PHVUL.002G298300] or G_PHVUL.002G056100 [PHVUL.002G056100] or G_PHVUL.002G170900 [PHVUL.002G170900] or G_PHVUL.002G189200 [PHVUL.002G189200] or G_PHVUL.L001616 [PHVUL.L001616] or G_PHVUL.L001620 [PHVUL.L001620] or G_PHVUL.L004743 [PHVUL.L004743] or G_PHVUL.L005143 [PHVUL.L005143] or G_PHVUL.L007643 [PHVUL.L007643] or G_PHVUL.L009743 [PHVUL.L009743] | -
RXN-15560 | a [protein]-L-lysine + a [HECT-type E3 ubiquitin transferase]-S-ubiquitinyl-L-cysteine <=> H+ + a [protein]-N6-monoubiquitinyl-L-lysine + a [HECT-type E3 ubiquitin transferase]-L-cysteine | cytosol | 2.3.2.26 | G_PHVUL.010G047100 [PHVUL.010G047100] or G_PHVUL.003G084200 [PHVUL.003G084200] or G_PHVUL.003G118500 [PHVUL.003G118500] or G_PHVUL.009G119700 [PHVUL.009G119700] or G_PHVUL.009G034900 [PHVUL.009G034900] or G_PHVUL.011G035200 [PHVUL.011G035200] or G_PHVUL.008G183200 [PHVUL.008G183200] or G_PHVUL.004G009400 [PHVUL.004G009400] or G_PHVUL.004G005500 [PHVUL.004G005500] or G_PHVUL.007G163400 [PHVUL.007G163400] or G_PHVUL.007G163300 [PHVUL.007G163300] or G_PHVUL.001G184300 [PHVUL.001G184300] or G_PHVUL.006G142800 [PHVUL.006G142800] or G_PHVUL.006G120900 [PHVUL.006G120900] or G_PHVUL.002G253200 [PHVUL.002G253200] or G_PHVUL.002G189700 [PHVUL.002G189700] or G_PHVUL.002G253100 [PHVUL.002G253100] | -
RXN-15559 | an [E2 ubiquitin-conjugating enzyme]-S-ubiquitinyl-L-cysteine + a [HECT-type E3 ubiquitin transferase]-L-cysteine <=> an [E2 ubiquitin-conjugating enzyme]-L-cysteine + a [HECT-type E3 ubiquitin transferase]-S-ubiquitinyl-L-cysteine | cytosol | 2.3.2.26 | G_PHVUL.010G047100 [PHVUL.010G047100] or G_PHVUL.003G084200 [PHVUL.003G084200] or G_PHVUL.003G118500 [PHVUL.003G118500] or G_PHVUL.009G119700 [PHVUL.009G119700] or G_PHVUL.009G034900 [PHVUL.009G034900] or G_PHVUL.011G035200 [PHVUL.011G035200] or G_PHVUL.008G183200 [PHVUL.008G183200] or G_PHVUL.004G009400 [PHVUL.004G009400] or G_PHVUL.004G005500 [PHVUL.004G005500] or G_PHVUL.007G163400 [PHVUL.007G163400] or G_PHVUL.007G163300 [PHVUL.007G163300] or G_PHVUL.001G184300 [PHVUL.001G184300] or G_PHVUL.006G142800 [PHVUL.006G142800] or G_PHVUL.006G120900 [PHVUL.006G120900] or G_PHVUL.002G253200 [PHVUL.002G253200] or G_PHVUL.002G189700 [PHVUL.002G189700] or G_PHVUL.002G253100 [PHVUL.002G253100] | -
RXN-15556 | an [E2 ubiquitin-conjugating enzyme]-L-cysteine + an [E1 ubiquitin-activating enzyme]-S-ubiquitinyl-L-cysteine <=> an [E2 ubiquitin-conjugating enzyme]-S-ubiquitinyl-L-cysteine + an [E1 ubiquitin-activating enzyme]-L-cysteine | cytosol | 2.3.2.23 | G_PHVUL.010G100200 [PHVUL.010G100200] or G_PHVUL.010G122800 [PHVUL.010G122800] or G_PHVUL.003G241600 [PHVUL.003G241600] or G_PHVUL.003G068500 [PHVUL.003G068500] or G_PHVUL.003G113800 [PHVUL.003G113800] or G_PHVUL.003G091500 [PHVUL.003G091500] or G_PHVUL.003G198300 [PHVUL.003G198300] or G_PHVUL.003G273300 [PHVUL.003G273300] or G_PHVUL.003G191900 [PHVUL.003G191900] or G_PHVUL.009G163400 [PHVUL.009G163400] or G_PHVUL.009G136900 [PHVUL.009G136900] or G_PHVUL.009G107200 [PHVUL.009G107200] or G_PHVUL.005G066900 [PHVUL.005G066900] or G_PHVUL.011G023800 [PHVUL.011G023800] or G_PHVUL.011G160100 [PHVUL.011G160100] or G_PHVUL.011G035500 [PHVUL.011G035500] or G_PHVUL.011G065400 [PHVUL.011G065400] or G_PHVUL.008G258500 [PHVUL.008G258500] or G_PHVUL.008G060900 [PHVUL.008G060900] or G_PHVUL.008G080800 [PHVUL.008G080800] or G_PHVUL.008G159300 [PHVUL.008G159300] or G_PHVUL.004G120300 [PHVUL.004G120300] or G_PHVUL.007G243500 [PHVUL.007G243500] or G_PHVUL.007G093700 [PHVUL.007G093700] or G_PHVUL.001G102600 [PHVUL.001G102600] or G_PHVUL.006G072200 [PHVUL.006G072200] or G_PHVUL.006G072111 [PHVUL.006G072111] or G_PHVUL.006G110100 [PHVUL.006G110100] or G_PHVUL.006G072122 [PHVUL.006G072122] or G_PHVUL.006G117400 [PHVUL.006G117400] or G_PHVUL.002G016300 [PHVUL.002G016300] or G_PHVUL.002G112300 [PHVUL.002G112300] or G_PHVUL.002G236000 [PHVUL.002G236000] or G_PHVUL.002G089400 [PHVUL.002G089400] or G_PHVUL.002G291200 [PHVUL.002G291200] or G_PHVUL.L004343 [PHVUL.L004343] | -
RXN-16314 | an [(E3-independent) E2 ubiquitin-conjugating enzyme]-L-cysteine + an [E1 ubiquitin-activating enzyme]-S-ubiquitinyl-L-cysteine <=> an [(E3-independent) E2 ubiquitin-conjugating enzyme]-S-ubiquitinyl-L-cysteine + an [E1 ubiquitin-activating enzyme]-L-cysteine | cytosol | 2.3.2.24 | G_PHVUL.003G115400 [PHVUL.003G115400] or G_PHVUL.003G115300 [PHVUL.003G115300] or G_PHVUL.003G020400 [PHVUL.003G020400] or G_PHVUL.005G072300 [PHVUL.005G072300] or G_PHVUL.011G157600 [PHVUL.011G157600] or G_PHVUL.007G270100 [PHVUL.007G270100] or G_PHVUL.007G018800 [PHVUL.007G018800] or G_PHVUL.001G193800 [PHVUL.001G193800] or G_PHVUL.006G185400 [PHVUL.006G185400] or G_PHVUL.002G320000 [PHVUL.002G320000] or G_PHVUL.002G233800 [PHVUL.002G233800] or G_PHVUL.002G183500 [PHVUL.002G183500] | -
RXN-16313 | a [protein]-L-lysine + an [(E3-independent) E2 ubiquitin-conjugating enzyme]-S-ubiquitinyl-L-cysteine <=> H+ + a [protein]-N6-monoubiquitinyl-L-lysine + an [(E3-independent) E2 ubiquitin-conjugating enzyme]-L-cysteine | cytosol | 2.3.2.24 | G_PHVUL.003G115400 [PHVUL.003G115400] or G_PHVUL.003G115300 [PHVUL.003G115300] or G_PHVUL.003G020400 [PHVUL.003G020400] or G_PHVUL.005G072300 [PHVUL.005G072300] or G_PHVUL.011G157600 [PHVUL.011G157600] or G_PHVUL.007G270100 [PHVUL.007G270100] or G_PHVUL.007G018800 [PHVUL.007G018800] or G_PHVUL.001G193800 [PHVUL.001G193800] or G_PHVUL.006G185400 [PHVUL.006G185400] or G_PHVUL.002G320000 [PHVUL.002G320000] or G_PHVUL.002G233800 [PHVUL.002G233800] or G_PHVUL.002G183500 [PHVUL.002G183500] | -

Subsystem: protein ubiquitination